# Microbial metabolism in diverse environments - Acidocella sp. MX-AZ03 (part 1 of 2)
KEGG pathway acim01120
Organism: Acidocella sp. MX-AZ03 (Prokaryotes > Bacteria > Alphaproteobacteria > Acidocella)
Derived from the reference map by orthology, which does not show that the pathway is active here.
Class: Pathway map

Pentose phosphate pathway, non-oxidative phase, fructose-6P => ribose-5P (module M00007, complete in this genome):
Step 1: D-Fructose 6-phosphate + D-Glyceraldehyde 3-phosphate <=> D-Erythrose 4-phosphate + D-Xylulose 5-phosphate (R01067, EC 2.2.1.1). Catalysed by transketolase: GT370_19760, GT370_19765.
Step 2: D-Erythrose 4-phosphate + D-Fructose 6-phosphate <=> Sedoheptulose 7-phosphate + D-Glyceraldehyde 3-phosphate. Sedoheptulose 7-phosphate + D-Glyceraldehyde 3-phosphate <=> D-Erythrose 4-phosphate + D-Fructose 6-phosphate (R08575, EC 2.2.1.2). Catalysed by transaldolase: fsa (GT370_02140).
Step 3: Sedoheptulose 7-phosphate + D-Glyceraldehyde 3-phosphate <=> D-Ribose 5-phosphate + D-Xylulose 5-phosphate (R01641, EC 2.2.1.1). Catalysed by transketolase: GT370_19760, GT370_19765.
Step 4: D-Xylulose 5-phosphate <=> D-Ribulose 5-phosphate. D-Ribulose 5-phosphate <=> D-Xylulose 5-phosphate (R01529, EC 5.1.3.1). Catalysed by ribulose-phosphate 3-epimerase: rpe (GT370_01425).
Step 5: D-Ribulose 5-phosphate <=> D-Ribose 5-phosphate. D-Ribose 5-phosphate <=> D-Ribulose 5-phosphate (R01056, EC 5.3.1.6). Catalysed by ribose 5-phosphate isomerase B: rpiB (GT370_03935).

Phosphate acetyltransferase-acetate kinase pathway, acetyl-CoA => acetate (module M00579, complete in this genome):
Step 1: Acetyl-CoA <=> Acetyl phosphate. Acetyl-CoA + Orthophosphate <=> CoA + Acetyl phosphate (R00230, EC 2.3.1.8). Catalysed by phosphate acetyltransferase: GT370_15590.
Step 2: Acetyl phosphate <=> Acetate. ATP + Acetate <=> ADP + Acetyl phosphate (R00315, EC 2.7.2.1). Catalysed by acetate kinase: GT370_15585.

CAM (Crassulacean acid metabolism), dark (module M00168, complete in this genome):
Step 1: Phosphoenolpyruvate + CO2 <=> Oxaloacetate. Orthophosphate + Oxaloacetate <=> H2O + Phosphoenolpyruvate + CO2 (R00345, EC 4.1.1.31). Catalysed by phosphoenolpyruvate carboxylase: ppc (GT370_16515).
Step 2: Oxaloacetate <=> (S)-Malate. (S)-Malate + NAD+ <=> Oxaloacetate + NADH + H+ (R00342, EC 1.1.1.37). Catalysed by malate dehydrogenase: GT370_17395.

Reductive citrate cycle (Arnon-Buchanan cycle) (module M00173, partly present):
Step 1: Acetyl-CoA <=> Pyruvate. Reaction R01196 or R10866. No gene is listed for this step.
Step 2: Pyruvate <=> Phosphoenolpyruvate. Reaction R00199 or R00206. No gene is listed for this step.
Step 3: Phosphoenolpyruvate <=> Oxaloacetate. Reaction R00345 (ppc), as in step 1 of module M00168.
Step 4: Oxaloacetate <=> (S)-Malate. Reaction R00342 (GT370_17395), as in step 2 of module M00168.
Step 5: (S)-Malate <=> Fumarate. (S)-Malate <=> Fumarate + H2O (R01082, EC 4.2.1.2). Catalysed by fumarate hydratase, class II: fumC (GT370_04980).
Step 6: Fumarate <=> Succinate. Quinone + Succinate <=> Hydroquinone + Fumarate (R02164, EC 1.3.5.1). Catalysed by succinate dehydrogenase iron-sulfur subunit: GT370_03680; succinate dehydrogenase cytochrome b subunit: sdhC (GT370_03665); succinate dehydrogenase membrane anchor subunit: sdhD (GT370_03670).
Step 7: Succinate <=> Succinyl-CoA. ATP + Succinate + CoA <=> ADP + Orthophosphate + Succinyl-CoA (R00405, EC 6.2.1.5). Catalysed by succinyl-CoA synthetase alpha subunit: sucD (GT370_17360); succinyl-CoA synthetase beta subunit: sucC (GT370_17355).
Step 8: Succinyl-CoA <=> 2-Oxoglutarate. Reaction R01197. No gene is listed for this step.
Step 9: 2-Oxoglutarate <=> Isocitrate. Isocitrate + NADP+ <=> 2-Oxoglutarate + CO2 + NADPH + H+ (R00267, EC 1.1.1.42). Catalysed by isocitrate dehydrogenase: GT370_02870.
Step 10: Isocitrate <=> cis-Aconitate. Isocitrate <=> cis-Aconitate + H2O (R01900, EC 4.2.1.3). Catalysed by aconitate hydratase: acnA (GT370_06695).
Step 11: cis-Aconitate <=> Citrate. Citrate <=> cis-Aconitate + H2O (R01325, EC 4.2.1.3). Catalysed by aconitate hydratase: acnA.
Step 12: Citrate <=> (3S)-Citryl-CoA. Reaction R01322. No gene is listed for this step.
Step 13: (3S)-Citryl-CoA <=> Oxaloacetate + Acetyl-CoA. Reaction R00354. No gene is listed for this step.

Formaldehyde assimilation, serine pathway (module M00346, partly present):
Step 1: Glycine <=> L-Serine. 5,10-Methylenetetrahydrofolate + Glycine + H2O <=> Tetrahydrofolate + L-Serine (R00945, EC 2.1.2.1). Catalysed by glycine hydroxymethyltransferase: GT370_03940.
Step 2: L-Serine <=> Hydroxypyruvate. Reaction R00588. No gene is listed for this step.
Step 3: Hydroxypyruvate <=> D-Glycerate. D-Glycerate + NAD+ <=> Hydroxypyruvate + NADH + H+ (R01388, EC 1.1.1.29, 1.1.1.81). Catalysed by glycerate dehydrogenase: GT370_19785; glyoxylate/hydroxypyruvate reductase: GT370_19055.
Step 4: D-Glycerate <=> 2-Phospho-D-glycerate. D-Glycerate + ATP <=> 2-Phospho-D-glycerate + ADP (R08572, EC 2.7.1.165). Catalysed by glycerate 2-kinase: GT370_19790.
Step 5: 2-Phospho-D-glycerate <=> Phosphoenolpyruvate. 2-Phospho-D-glycerate <=> Phosphoenolpyruvate + H2O (R00658, EC 4.2.1.11). Catalysed by enolase 1/2/3: eno (GT370_01750).
Step 6: Phosphoenolpyruvate <=> Oxaloacetate. Reaction R00345 (ppc), as in step 1 of module M00168.
Step 7: Oxaloacetate <=> (S)-Malate. Reaction R00342 (GT370_17395), as in step 2 of module M00168.
Step 8: (S)-Malate <=> L-Malyl-CoA. Reaction R01256. No gene is listed for this step.
Step 9: L-Malyl-CoA <=> Glyoxylate. Reaction R00473. No gene is listed for this step.
Step 10: Glyoxylate <=> Glycine. Reaction R00588. No gene is listed for this step.

Xylene degradation, xylene => methylbenzoate (module M00537, partly present):
Step 1: p-Xylene <=> 4-Methylbenzyl alcohol. Reaction R05288. No gene is listed for this step.
Step 2: 4-Methylbenzyl alcohol <=> p-Tolualdehyde. 4-Methylbenzyl alcohol + NAD+ <=> p-Tolualdehyde + NADH + H+ (R05282, EC 1.1.1.90). Catalysed by aryl-alcohol dehydrogenase: GT370_03535.
Step 3: p-Tolualdehyde <=> Toluate. p-Tolualdehyde + NADP+ + H2O <=> Toluate + NADPH + H+ (R05289, EC 1.2.1.28). Catalysed by benzaldehyde dehydrogenase (NAD): GT370_03530.
Step 4: New starting compound: o-Xylene <=> 2-Methylbenzyl alcohol. Reaction R05442. No gene is listed for this step.
Step 5: 2-Methylbenzyl alcohol <=> 2-Methylbenzaldehyde. 2-Methylbenzyl alcohol + NAD+ <=> 2-Methylbenzaldehyde + NADH + H+ (R05348, EC 1.1.1.90). Catalysed by aryl-alcohol dehydrogenase: GT370_03535.
Step 6: 2-Methylbenzaldehyde <=> o-Toluate. 2-Methylbenzaldehyde + NADP+ + H2O <=> o-Toluate + NADPH + H+ (R05663, EC 1.2.1.28). Catalysed by benzaldehyde dehydrogenase (NAD): GT370_03530.
Step 7: New starting compound: m-Xylene <=> 3-Methylbenzyl alcohol. Reaction R05443. No gene is listed for this step.
Step 8: 3-Methylbenzyl alcohol <=> 3-Methylbenzaldehyde. 3-Methylbenzyl alcohol + NAD+ <=> 3-Methylbenzaldehyde + NADH + H+ (R05347, EC 1.1.1.90). Catalysed by aryl-alcohol dehydrogenase: GT370_03535.
Step 9: 3-Methylbenzaldehyde <=> m-Methylbenzoate. 3-Methylbenzaldehyde + NADP+ + H2O <=> m-Methylbenzoate + NADPH + H+ (R05664, EC 1.2.1.28). Catalysed by benzaldehyde dehydrogenase (NAD): GT370_03530.

Methylcitrate cycle (module M00982, partly present):
Step 1: Oxaloacetate + Propanoyl-CoA <=> 2-Methylcitrate. 2-Methylcitrate + CoA <=> Propanoyl-CoA + Oxaloacetate + H2O (R00931, EC 2.3.3.5). Catalysed by 2-methylcitrate synthase: prpC (GT370_12145).
Step 2: 2-Methylcitrate <=> 2-Methyl-trans-aconitate. 2-Methylcitrate <=> 2-Methyl-trans-aconitate + H2O (R11263, EC 4.2.1.117). Catalysed by 2-methylcitrate dehydratase (2-methyl-trans-aconitate forming): acnD (GT370_07070).
Step 3: 2-Methyl-trans-aconitate <=> (Z)-But-2-ene-1,2,3-tricarboxylate (R11264, EC 5.3.3.-). Catalysed by 2-methylaconitate isomerase: GT370_07065.
Step 4: (Z)-But-2-ene-1,2,3-tricarboxylate <=> (2S,3R)-3-Hydroxybutane-1,2,3-tricarboxylate. (2S,3R)-3-Hydroxybutane-1,2,3-tricarboxylate <=> (Z)-But-2-ene-1,2,3-tricarboxylate + H2O (R04425, EC 4.2.1.99). Catalysed by aconitate hydratase A / 2-methylisocitrate dehydratase: acnA.
Step 5: (2S,3R)-3-Hydroxybutane-1,2,3-tricarboxylate <=> Succinate. (2S,3R)-3-Hydroxybutane-1,2,3-tricarboxylate <=> Pyruvate + Succinate (R00409, EC 4.1.3.30). Catalysed by isocitrate/methylisocitrate lyase: GT370_16770; methylisocitrate lyase: prpB (GT370_12150).
Step 6: Succinate <=> Fumarate. Reaction R02164 (GT370_03680, sdhC, sdhD), as in step 6 of module M00173.
Step 7: Fumarate <=> (S)-Malate. Reaction R01082 (fumC), as in step 5 of module M00173.
Step 8: (S)-Malate <=> Oxaloacetate. Reaction R00342 (GT370_17395), as in step 2 of module M00168.

Assimilatory sulfate reduction, sulfate => H2S (module M00176, partly present):
Step 1: Sulfate <=> Adenylyl sulfate. ATP + Sulfate <=> Diphosphate + Adenylyl sulfate (R00529, EC 2.7.7.4). Catalysed by bifunctional enzyme CysN/CysC: cysN (GT370_09650); sulfate adenylyltransferase subunit 2: cysD (GT370_09655).
Step 2: Adenylyl sulfate <=> 3'-Phosphoadenylyl sulfate. ATP + Adenylyl sulfate <=> ADP + 3'-Phosphoadenylyl sulfate (R00509, EC 2.7.1.25). Catalysed by bifunctional enzyme CysN/CysC: cysN.
Step 3: 3'-Phosphoadenylyl sulfate <=> Sulfite. Thioredoxin + 3'-Phosphoadenylyl sulfate <=> Thioredoxin disulfide + Sulfite + Adenosine 3',5'-bisphosphate (R02021, EC 1.8.4.8). Catalysed by phosphoadenosine phosphosulfate reductase: GT370_07000.
Step 4: Sulfite <=> Hydrogen sulfide. Hydrogen sulfide + 3 NADP+ + 3 H2O <=> Sulfite + 3 NADPH + 3 H+ (R00858, EC 1.8.1.2). Catalysed by sulfite reductase (NADPH) flavoprotein alpha-component: GT370_19660.

Entner-Doudoroff pathway, glucose-6P => glyceraldehyde-3P + pyruvate (module M00008, partly present):
Step 1: beta-D-Glucose 6-phosphate <=> D-Glucono-1,5-lactone 6-phosphate. Reaction R02736. No gene is listed for this step.
Step 2: D-Glucono-1,5-lactone 6-phosphate <=> 6-Phospho-D-gluconate. D-Glucono-1,5-lactone 6-phosphate + H2O <=> 6-Phospho-D-gluconate (R02035, EC 3.1.1.31). Catalysed by 6-phosphogluconolactonase: pgl (GT370_03035).
Step 3: 6-Phospho-D-gluconate <=> 2-Dehydro-3-deoxy-6-phospho-D-gluconate. 6-Phospho-D-gluconate <=> 2-Dehydro-3-deoxy-6-phospho-D-gluconate + H2O (R02036, EC 4.2.1.12). Catalysed by phosphogluconate dehydratase: edd (GT370_03040).
Step 4: 2-Dehydro-3-deoxy-6-phospho-D-gluconate <=> D-Glyceraldehyde 3-phosphate + Pyruvate (R05605, EC 4.1.2.14). Catalysed by 2-dehydro-3-deoxyphosphogluconate aldolase / (4S)-4-hydroxy-2-oxoglutarate aldolase: eda (GT370_03045), eda (GT370_19105).

Assimilatory nitrate reduction, nitrate => ammonia (module M00531, partly present):
Step 1: Nitrate <=> Nitrite. Reaction R00791 or R00794 or R00796 or R00798. No gene is listed for this step.
Step 2: Nitrite <=> Ammonia. Ammonia + 3 NAD+ + 2 H2O <=> Nitrite + 3 NADH + 3 H+ (R00787, EC 1.7.1.4). Catalysed by nitrite reductase [NAD(P)H] small subunit: nirD (GT370_19650); nitrite reductase [NAD(P)H] large subunit: nirB (GT370_19645). Alternatively: Ammonia + 3 NADP+ + 2 H2O <=> Nitrite + 3 NADPH + 3 H+ (R00789, EC 1.7.1.4). Catalysed by nitrite reductase [NAD(P)H] small subunit: nirD; nitrite reductase [NAD(P)H] large subunit: nirB.

Toluene degradation, toluene => benzoate (module M00538, partly present):
Step 1: Toluene <=> Benzyl alcohol. Reaction R02550. No gene is listed for this step.
Step 2: Benzyl alcohol <=> Benzaldehyde. Benzyl alcohol + NAD+ <=> Benzaldehyde + NADH + H+ (R01763, EC 1.1.1.90). Catalysed by aryl-alcohol dehydrogenase: GT370_03535.
Step 3: Benzaldehyde <=> Benzoate. Benzaldehyde + NAD+ + H2O <=> Benzoate + NADH + H+ (R01419, EC 1.2.1.28). Catalysed by benzaldehyde dehydrogenase (NAD): GT370_03530.

Further reactions:
Acetyl-CoA <=> Malonyl-CoA. ATP + Acetyl-CoA + HCO3- <=> ADP + Orthophosphate + Malonyl-CoA (R00742, EC 6.4.1.2). Catalysed by acetyl-CoA carboxylase, biotin carboxylase subunit: accC (GT370_17095); acetyl-CoA carboxylase carboxyl transferase subunit beta: accD (GT370_17465); acetyl-CoA/propionyl-CoA/long-chain acyl-CoA carboxylase, biotin carboxylase, biotin carboxyl carrier protein: GT370_19190.
3-Hydroxypropionyl-CoA <=> Propenoyl-CoA. 3-Hydroxypropionyl-CoA <=> Propenoyl-CoA + H2O (R03045, EC 4.2.1.17). Catalysed by enoyl-CoA hydratase: GT370_03235.
Propanoyl-CoA <=> (S)-Methylmalonyl-CoA. ATP + Propanoyl-CoA + HCO3- <=> ADP + Orthophosphate + (S)-Methylmalonyl-CoA (R01859, EC 6.4.1.3). Catalysed by acetyl-CoA/propionyl-CoA/long-chain acyl-CoA carboxylase, biotin carboxylase, biotin carboxyl carrier protein: GT370_19190.
Crotonoyl-CoA <=> (S)-3-Hydroxybutanoyl-CoA. (S)-3-Hydroxybutanoyl-CoA <=> Crotonoyl-CoA + H2O (R03026, EC 4.2.1.17). Catalysed by enoyl-CoA hydratase: GT370_03235.
Acetoacetyl-CoA <=> Acetyl-CoA. 2 Acetyl-CoA <=> CoA + Acetoacetyl-CoA (R00238, EC 2.3.1.16, 2.3.1.9). Catalysed by acetyl-CoA C-acetyltransferase: GT370_19835; acetyl-CoA acyltransferase: GT370_03120.
Oxaloacetate + Acetyl-CoA <=> Citrate. Citrate + CoA <=> Acetyl-CoA + H2O + Oxaloacetate (R00351, EC 2.3.3.1, 2.3.3.5). Catalysed by citrate synthase: gltA (GT370_06995); 2-methylcitrate synthase: prpC.
Isocitrate <=> Oxalosuccinate. Isocitrate + NADP+ <=> Oxalosuccinate + NADPH + H+ (R01899, EC 1.1.1.42). Catalysed by isocitrate dehydrogenase: GT370_02870.
Oxalosuccinate <=> 2-Oxoglutarate. Oxalosuccinate <=> 2-Oxoglutarate + CO2 (R00268, EC 1.1.1.42). Catalysed by isocitrate dehydrogenase: GT370_02870.
2-Oxoglutarate <=> L-Glutamate. L-Glutamate + NADP+ + H2O <=> 2-Oxoglutarate + Ammonia + NADPH + H+ (R00248, EC 1.4.1.3). Catalysed by glutamate dehydrogenase (NAD(P)+): GT370_16060.
D-Glyceraldehyde 3-phosphate <=> Glycerone phosphate (R01015, EC 5.3.1.1). Catalysed by triosephosphate isomerase (TIM): tpiA (GT370_11345).
D-Glyceraldehyde 3-phosphate + Glycerone phosphate <=> D-Fructose 1,6-bisphosphate. D-Fructose 1,6-bisphosphate <=> Glycerone phosphate + D-Glyceraldehyde 3-phosphate (R01068, EC 4.1.2.13). Catalysed by fructose-bisphosphate aldolase, class I: GT370_02080.
D-Erythrose 4-phosphate + Glycerone phosphate <=> Sedoheptulose 1,7-bisphosphate. Sedoheptulose 1,7-bisphosphate <=> Glycerone phosphate + D-Erythrose 4-phosphate (R01829, EC 4.1.2.13). Catalysed by fructose-bisphosphate aldolase, class I: GT370_02080.
5-Aminopentanamide <=> 5-Aminopentanoate. 5-Aminopentanamide + H2O <=> 5-Aminopentanoate + Ammonia (R02273, EC 3.5.1.30). Catalysed by 5-aminopentanamidase: GT370_15660.
5-Aminopentanoate <=> 5-Oxopentanoate. 5-Aminopentanoate + 2-Oxoglutarate <=> 5-Oxopentanoate + L-Glutamate (R02274, EC 2.6.1.48). Catalysed by 4-aminobutyrate aminotransferase / (S)-3-amino-2-methylpropionate transaminase / 5-aminovalerate transaminase: gabT (GT370_12055).
Glutaryl-CoA <=> Crotonoyl-CoA. Glutaryl-CoA + Electron-transferring flavoprotein <=> Crotonoyl-CoA + Reduced electron-transferring flavoprotein + CO2 (R02488, EC 1.3.8.6). Catalysed by glutaryl-CoA dehydrogenase: GT370_09340.
2-(1,2-Epoxy-1,2-dihydrophenyl)acetyl-CoA <=> 2-Oxepin-2(3H)-ylideneacetyl-CoA (R09837, EC 5.3.3.18). Catalysed by 2-(1,2-epoxy-1,2-dihydrophenyl)acetyl-CoA isomerase: GT370_03230.
3-Oxo-5,6-dehydrosuberyl-CoA <=> 5-Carboxy-2-pentenoyl-CoA. 3-Oxo-5,6-dehydrosuberyl-CoA + CoA <=> 5-Carboxy-2-pentenoyl-CoA + Acetyl-CoA (R09839, EC 2.3.1.223). Catalysed by 2-(1,2-epoxy-1,2-dihydrophenyl)acetyl-CoA isomerase: GT370_03230.
5-Carboxy-2-pentenoyl-CoA <=> (3S)-3-Hydroxyadipyl-CoA. 5-Carboxy-2-pentenoyl-CoA + H2O <=> (3S)-3-Hydroxyadipyl-CoA (R06942, EC 4.2.1.17). Catalysed by enoyl-CoA hydratase: GT370_03235.
(3S)-3-Hydroxyadipyl-CoA <=> 3-Oxoadipyl-CoA. (3S)-3-Hydroxyadipyl-CoA + NAD+ <=> 3-Oxoadipyl-CoA + NADH + H+ (R06941, EC 1.1.1.157). Catalysed by 3-hydroxybutyryl-CoA dehydrogenase: GT370_18685.
3-Oxoadipyl-CoA <=> Succinyl-CoA. Succinyl-CoA + Acetyl-CoA <=> CoA + 3-Oxoadipyl-CoA (R00829, EC 2.3.1.16). Catalysed by acetyl-CoA acyltransferase: GT370_03120.
10-Formyltetrahydrofolate <=> 5,10-Methenyltetrahydrofolate. 5,10-Methenyltetrahydrofolate + H2O <=> 10-Formyltetrahydrofolate + H+ (R01655, EC 3.5.4.9). Catalysed by methylenetetrahydrofolate dehydrogenase (NADP+) / methenyltetrahydrofolate cyclohydrolase: folD (GT370_07850).
5,10-Methenyltetrahydrofolate <=> 5,10-Methylenetetrahydrofolate. 5,10-Methylenetetrahydrofolate + NADP+ <=> 5,10-Methenyltetrahydrofolate + NADPH (R01220, EC 1.5.1.5). Catalysed by methylenetetrahydrofolate dehydrogenase (NADP+) / methenyltetrahydrofolate cyclohydrolase: folD.
(2R)-3-Sulfolactate <=> 3-Sulfopyruvate. (2R)-3-Sulfolactate + NAD+ <=> 3-Sulfopyruvate + NADH + H+ (R07136, EC 1.1.1.37). Catalysed by malate dehydrogenase: GT370_17395.
L-Aspartate <=> 4-Phospho-L-aspartate. ATP + L-Aspartate <=> ADP + 4-Phospho-L-aspartate (R00480, EC 2.7.2.4). Catalysed by aspartate kinase: GT370_06055.
D-Tagaturonate <=> D-Altronate. D-Altronate + NAD+ <=> D-Tagaturonate + NADH + H+ (R02555, EC 1.1.1.58). Catalysed by tagaturonate reductase: GT370_09100.
3-Oxopropanoate <=> Acetyl-CoA. 3-Oxopropanoate + CoA + NAD+ <=> Acetyl-CoA + CO2 + NADH + H+ (R00705, EC 1.2.1.18, 1.2.1.27). Catalysed by malonate-semialdehyde dehydrogenase (acetylating) / methylmalonate-semialdehyde dehydrogenase: GT370_19145.
3-Oxopropanoate <=> Acetyl-CoA. 3-Oxopropanoate + CoA + NADP+ <=> Acetyl-CoA + CO2 + NADPH + H+ (R00706, EC 1.2.1.18). Catalysed by malonate-semialdehyde dehydrogenase (acetylating) / methylmalonate-semialdehyde dehydrogenase: GT370_19145.
Oxaloacetate <=> Phosphoenolpyruvate. ATP + Oxaloacetate <=> ADP + Phosphoenolpyruvate + CO2 (R00341, EC 4.1.1.49). Catalysed by phosphoenolpyruvate carboxykinase (ATP): GT370_14580.
2-Oxo-2,3-dihydrofuran-5-acetate <=> 3-Oxoadipate. 2-Oxo-2,3-dihydrofuran-5-acetate + H2O <=> 3-Oxoadipate (R02991, EC 3.1.1.24). Catalysed by 3-oxoadipate enol-lactonase: pcaD (GT370_14960).
3-(Methylthio)propanoyl-CoA <=> 3-(Methylthio)acryloyl-CoA. 3-(Methylthio)propanoyl-CoA + Acceptor <=> 3-(Methylthio)acryloyl-CoA + Reduced acceptor (R11130, EC 1.3.99.41). Catalysed by 3-(methylsulfanyl)propanoyl-CoA dehydrogenase: GT370_03110.
Acetaldehyde <=> Acetate. Acetaldehyde + NAD+ + H2O <=> Acetate + NADH + H+ (R00710, EC 1.2.1.3). Catalysed by aldehyde dehydrogenase (NAD+): GT370_10775, GT370_20390.
Acetate <=> Acetyl-CoA. ATP + Acetate + CoA <=> ADP + Acetyl-CoA + Orthophosphate (R00229, EC 6.2.1.13). Catalysed by acetate---CoA ligase (ADP-forming): GT370_18680.
Acetaldehyde <=> Acetate. Acetaldehyde + NADP+ + H2O <=> Acetate + NADPH + H+ (R00711, EC 1.2.1.-). Catalysed by aldehyde dehydrogenase: GT370_15985.
Glycolate <=> Glyoxylate. Glycolate + NADP+ <=> Glyoxylate + NADPH + H+ (R00465, EC 1.1.1.79). Catalysed by glyoxylate/hydroxypyruvate reductase: GT370_19055.
Glycolate <=> Glyoxylate. Glycolate + Oxygen <=> Glyoxylate + Hydrogen peroxide (R00475, EC 1.1.3.15). Catalysed by glycolate dehydrogenase FAD-binding subunit: GT370_12805.
Glycolate <=> Glyoxylate. Glycolate + Acceptor <=> Glyoxylate + Reduced acceptor (R00476, EC 1.1.99.14). Catalysed by glycolate dehydrogenase FAD-binding subunit: GT370_12805.
Glycolate <=> Glyoxylate. Glycolate + NAD+ <=> Glyoxylate + NADH + H+ (R00717, EC 1.1.1.29). Catalysed by glycerate dehydrogenase: GT370_19785.
Succinate <=> Succinyl-CoA. Succinyl-CoA + Acetate <=> Acetyl-CoA + Succinate (R10343, EC 2.8.3.18). Catalysed by succinyl-CoA:acetate CoA-transferase: GT370_08565.
Pyruvate <=> Phosphoenolpyruvate. ATP + Pyruvate <=> ADP + Phosphoenolpyruvate (R00200, EC 2.7.1.40). Catalysed by pyruvate kinase: pyk (GT370_11755).
Pyruvate <=> Acetyl-CoA. Pyruvate + CoA + NAD+ <=> Acetyl-CoA + CO2 + NADH + H+ (R00209, EC 1.2.1.104). Catalysed by pyruvate dehydrogenase E1 component subunit alpha: pdhA (GT370_08185); pyruvate dehydrogenase E1 component subunit beta: GT370_08190; dihydrolipoyl dehydrogenase: lpdA (GT370_02695); pyruvate dehydrogenase E2 component (dihydrolipoyllysine-residue acetyltransferase): GT370_08195.
Pyruvate + Succinate semialdehyde <=> 2,4-Dihydroxyhept-2-enedioate. Succinate semialdehyde + Pyruvate <=> 2,4-Dihydroxyhept-2-enedioate (R01647, EC 4.1.2.52). Catalysed by 4-hydroxy-2-oxoheptanedioate aldolase: GT370_09705.
(S)-3-Hydroxybutanoyl-CoA <=> Acetoacetyl-CoA. (S)-3-Hydroxybutanoyl-CoA + NADP+ <=> Acetoacetyl-CoA + NADPH + H+ (R01976, EC 1.1.1.157). Catalysed by 3-hydroxybutyryl-CoA dehydrogenase: GT370_18685.
L-Glutamate <=> 2-Oxoglutarate. L-Glutamate + NAD+ + H2O <=> 2-Oxoglutarate + Ammonia + NADH + H+ (R00243, EC 1.4.1.3). Catalysed by glutamate dehydrogenase (NAD(P)+): GT370_16060.
2-Oxoglutarate <=> Succinyl-CoA. 2-Oxoglutarate + CoA + NAD+ <=> Succinyl-CoA + CO2 + NADH + H+ (R08549, EC 1.2.1.105). Catalysed by 2-oxoglutarate dehydrogenase E1 component: GT370_17365; dihydrolipoyl dehydrogenase: lpdA; 2-oxoglutarate dehydrogenase E2 component (dihydrolipoamide succinyltransferase): odhB (GT370_17370).
4-Aminobutanoate <=> Succinate semialdehyde. 4-Aminobutanoate + 2-Oxoglutarate <=> Succinate semialdehyde + L-Glutamate (R01648, EC 2.6.1.19). Catalysed by 4-aminobutyrate aminotransferase / (S)-3-amino-2-methylpropionate transaminase / 5-aminovalerate transaminase: gabT.
L-Glutamate <=> L-Glutamyl-tRNA(Glu). tRNA(Glu) + L-Glutamate + ATP <=> L-Glutamyl-tRNA(Glu) + Diphosphate + AMP (R05578, EC 6.1.1.17). Catalysed by glutamyl-tRNA synthetase: gltX (GT370_09400).
Uroporphyrinogen III <=> Precorrin 2. 2 S-Adenosyl-L-methionine + Uroporphyrinogen III <=> 2 S-Adenosyl-L-homocysteine + Precorrin 2 (R03194, EC 2.1.1.107). Catalysed by uroporphyrin-III C-methyltransferase: cobA (GT370_01870), cobA (GT370_19655).
Isocitrate <=> Glyoxylate. Isocitrate <=> Succinate + Glyoxylate (R00479, EC 4.1.3.1). Catalysed by isocitrate/methylisocitrate lyase: GT370_16770.
3-Phospho-D-glycerate <=> 3-Phosphonooxypyruvate. 3-Phospho-D-glycerate + NAD+ <=> 3-Phosphonooxypyruvate + NADH + H+ (R01513, EC 1.1.1.95). Catalysed by D-3-phosphoglycerate dehydrogenase / 2-oxoglutarate reductase: GT370_15085.
D-Ribose 5-phosphate <=> 5-Phospho-alpha-D-ribose 1-diphosphate. ATP + D-Ribose 5-phosphate <=> AMP + 5-Phospho-alpha-D-ribose 1-diphosphate (R01049, EC 2.7.6.1). Catalysed by ribose-phosphate pyrophosphokinase: GT370_01770.
L-Serine <=> O-Acetyl-L-serine. L-Serine + Acetyl-CoA <=> O-Acetyl-L-serine + CoA (R00586, EC 2.3.1.30). Catalysed by serine O-acetyltransferase: cysE (GT370_01935), GT370_10785.
Hydrogen sulfide + O-Acetyl-L-serine <=> Acetate + L-Cysteine. O-Acetyl-L-serine + Hydrogen sulfide <=> L-Cysteine + Acetate (R00897, EC 2.5.1.47). Catalysed by cysteine synthase: cysK (GT370_09475).
